One subsystem of miBC2022_Pumilibacter_muris_CLA_AA_M08-draft (thh32/MiMiC2), a genome-scale metabolic model of an organism or community that the file does not name: 3 reactions and 2 genes.

1. 2-alpha-D-glucosyl-D-glucose:phosphate beta-D-glucosyltransferase, EC 2.4.1.230
   Phosphate + 2-alpha-D-Glucosyl-D-glucose => D-Glucose + beta-D-Glucose 1-phosphate  (cytosol)
   Genes: NODE_11_length_57146_cov_369.013037_19718_21916 or NODE_2_length_407529_cov_358.911617_358745_356448
   KEGG R07264; MetaNetX MNXR110947

2. 2-alpha-D-glucosyl-D-glucose:phosphate beta-D-glucosyltransferase, EC 2.4.1.230
   Phosphate + 2-alpha-D-Glucosyl-D-glucose => beta-D-Glucose + beta-D-Glucose 1-phosphate  (cytosol)
   Genes: NODE_11_length_57146_cov_369.013037_19718_21916 or NODE_2_length_407529_cov_358.911617_358745_356448

3. 2-alpha-D-glucosyl-D-glucose:phosphate beta-D-glucosyltransferase, EC 2.4.1.230
   Phosphate + 2-alpha-D-Glucosyl-D-glucose => beta-D-Glucose 1-phosphate + ALPHA-D-GLUCOSE  (cytosol)
   Genes: NODE_11_length_57146_cov_369.013037_19718_21916 or NODE_2_length_407529_cov_358.911617_358745_356448

Genes: NODE_11_length_57146_cov_369.013037_19718_21916, NODE_2_length_407529_cov_358.911617_358745_356448

Subsystem: kojibiose degradation